# Cardiolipin Biosynthesis CL(13:0/15:0/15:0/23:0) (SMP0225878)

Organism: Homo sapiens
Category: Metabolite Pathway / Metabolic

## Summary
Cardiolipin (CL) is an important component of the inner mitochondrial membrane where it constitutes about 20% of the total lipid composition. It is essential for the optimal function of numerous enzymes that are involved in mitochondrial energy metabolism (Wikipedia). Cardiolipin biosynthesis occurs mainly in the mitochondria, but there also exists an alternative synthesis route for CDP-diacylglycerol that takes place in the endoplasmic reticulum. This second route may supplement this pathway. All membrane-localized enzymes are coloured dark green in the image. First, dihydroxyacetone phosphate (or glycerone phosphate) from glycolysis is used by the cytosolic enzyme glycerol-3-phosphate dehydrogenase [NAD(+)] to synthesize sn-glycerol 3-phosphate. Second, the mitochondrial outer membrane enzyme glycerol-3-phosphate acyltransferase esterifies an acyl-group to the sn-1 position of sn-glycerol 3-phosphate to form 1-acyl-sn-glycerol 3-phosphate (lysophosphatidic acid or LPA). Third, the enzyme 1-acyl-sn-glycerol-3-phosphate acyltransferase converts LPA into phosphatidic acid (PA or 1,2-diacyl-sn-glycerol 3-phosphate) by esterifying an acyl-group to the sn-2 position of the glycerol backbone. PA is then transferred to the inner mitochondrial membrane to continue cardiolipin synthesis. Fourth, magnesium-dependent phosphatidate cytidylyltransferase catalyzes the conversion of PA into CDP-diacylglycerol. Fifth, CDP-diacylglycerol--glycerol-3-phosphate 3-phosphatidyltransferase synthesizes phosphatidylglycerophosphate (PGP). Sixth, phosphatidylglycerophosphatase and protein-tyrosine phosphatase dephosphorylates PGP to form phosphatidylglycerol (PG). Last, cardiolipin synthase catalyzes the synthesis of cardiolipin by transferring a phosphatidyl group from a second CDP-diacylglycerol to PG. It requires a divalent metal cation cofactor.

## Proteins
Glycerol-3-phosphate dehydrogenase [NAD(+)], cytoplasmic (GPD1, P21695); 1-Acyl-sn-glycerol-3-phosphate acyltransferase epsilon (AGPAT5, Q9NUQ2); Phosphatidate cytidylyltransferase 2 (CDS2, O95674); CDP-diacylglycerol--glycerol-3-phosphate 3-phosphatidyltransferase, mitochondrial (PGS1, Q32NB8); Phosphatidylglycerophosphatase and protein-tyrosine phosphatase 1 (PTPMT1, Q8WUK0); Cardiolipin synthase (CRLS1, Q9UJA2); Glycerol-3-phosphate acyltransferase

## Genes in the diagram
GPAM

## Metabolites
Coenzyme A; Cytidine monophosphate; Cytidine triphosphate; Dihydroxyacetone phosphate; Glycerol 3-phosphate; Hydrogen Ion; NAD; NADH; Pentadecanoyl-CoA; PG(16:0/16:0); Phosphate; Pyrophosphate; Tridecanoyl-CoA; Water

## Reactions among these elements
1. Dihydroxyacetone phosphate + NADH => Glycerol 3-phosphate + NAD; catalyst: Glycerol-3-phosphate dehydrogenase [NAD(+)], cytoplasmic (GPD1)

## References
PMID 16678169, PMID 21173190, PMID 22409430, PMID 18238778, PMID 16460752, PMID 24549054, PMID 7772607, PMID 14702039, PMID 17974005